One subsystem of output_orthofinder_from_UTI89 (PaulineGHG/aucomana), a genome-scale metabolic model of an organism or community that the file does not name: 6 reactions and 10 genes.

1. USG-1 protein
   NADP+ + L-aspartate 4-semialdehyde + phosphate <-> L-aspartyl-4-phosphate + NADPH + H+  (cytosol)
   Genes: (ECIAI1_2396) or (ECIAI1_3579)

2. aspartokinase I
   L-aspartate + ATP -> L-aspartyl-4-phosphate + ADP  (cytosol)
   Genes: (ECIAI1_4249) or (ECIAI1_0002) or (ECIAI1_4149) or (ECIAI1_2509)

3. diaminopimelate epimerase
   L,L-diaminopimelate <-> meso-diaminopimelate  (cytosol)
   Genes: ECIAI1_4000

4. diaminopimelate decarboxylase
   meso-diaminopimelate + H+ -> L-lysine + CO2  (cytosol)
   Genes: ECIAI1_2948

5. dihydrodipicolinate synthase
   pyruvate + L-aspartate 4-semialdehyde -> (2S,4S)-4-hydroxy-2,3,4,5-tetrahydrodipicolinate + H2O + H+  (cytosol)
   Genes: ECIAI1_2529

6. dihydrodipicolinate reductase
   (2S,4S)-4-hydroxy-2,3,4,5-tetrahydrodipicolinate + NAD(P)H + H+ -> (S)-2,3,4,5-tetrahydrodipicolinate + NAD(P)+ + H2O  (cytosol)
   Genes: ECIAI1_0032

Genes: ECIAI1_2396, ECIAI1_3579, ECIAI1_4249, ECIAI1_0002, ECIAI1_4149, ECIAI1_2509, ECIAI1_2948, ECIAI1_4000, ECIAI1_2529, ECIAI1_0032

Subsystem: L-lysine biosynthesis VI